Butanoate metabolism in Clostridium disporicum (metagenomic species pangenome msp_1567)
Subsystem of Gut microbiome atlas model msp_1567, a genome-scale metabolic model of Clostridium disporicum (metagenomic species pangenome msp_1567). It holds 9 reactions.
The model file names no subsystems; reactions are grouped by the subsystem or pathway that their identifiers have in BiGG, VMH, KEGG or MetaCyc, so a group may be only a fragment of its pathway.

1. butyraldehyde:NAD+ oxidoreductase (CoA-acetylating), EC 1.2.1.10, 1.2.1.57
   NAD + CoA + Butanal => NADH + H+ + Butyryl-CoA  (cytosol)

2. 4-Hydroxybutanoate:NAD+ oxidoreductase, EC 1.1.1.61
   NADH + H+ + 4-Oxobutanoate => NAD + 4-Hydroxybutanoate  (cytosol)

3. acetyl-CoA: 4-hydroxybutanoate CoA transferase, EC 2.8.3.-
   Acetyl-CoA + 4-Hydroxybutanoate <=> Acetate + 4-Hydroxybutyryl-CoA  (cytosol)

4. 4-hydroxybutyryl-CoA dehydratase, EC 4.2.1.120
   4-Hydroxybutyryl-CoA <=> H2O + 3-Butenoyl-CoA  (cytosol)

5. Vinylacetyl-CoA delta3-delta2-isomerase, EC 5.3.3.3
   3-Butenoyl-CoA <=> Crotonyl-CoA  (cytosol)

6. ATP:butyrate 1-phosphotransferase, EC 2.7.2.7
   ADP + Butanoylphosphate => ATP + H+ + Butyrate  (cytosol)

7. Acetoin:NAD+ oxidoreductase, EC 1.1.1.5, 1.1.1.4
   NADH + H+ + DTYL => NAD + ACTN  (cytosol)

8. rxn02527, EC 1.1.1.-
   NADH + H+ + Butanal => NAD + n-Butanol  (cytosol)

9. rxn02528, EC 1.1.1.-
   NADPH + H+ + Butanal <=> NADP + n-Butanol  (cytosol)